Pentose phosphate pathway in an organism or community that the file does not name
Subsystem of ModelinRefCondition_mgdg184_6_9_12_15_c (bgoli/cbmpy-dev), a genome-scale metabolic model of an organism or community that the file does not name. It holds 12 reactions.
The model file names no subsystems; reactions are grouped by the subsystem or pathway that their identifiers have in BiGG, VMH, KEGG or MetaCyc, so a group may be only a fragment of its pathway.

reaction | equation | compartment | EC | gene rule | PMID
beta-D-Glucose-6-phosphate_NADP+ 1-oxoreductase | D-Glucose 6-phosphate + Nicotinamide adenine dinucleotide phosphate → H+ + Nicotinamide adenine dinucleotide phosphate - reduced + 6-phospho-D-glucono-1,5-lactone | cytosol | 1.1.1.363, 1.1.1.49 | - | -
6-phosphogluconolactonase | H2O + 6-phospho-D-glucono-1,5-lactone → H+ + 6-Phospho-D-gluconate | cytosol | 3.1.1.31 | - | -
phosphogluconate dehydrogenase | Nicotinamide adenine dinucleotide phosphate + 6-Phospho-D-gluconate → CO2 + Nicotinamide adenine dinucleotide phosphate - reduced + D-Ribulose 5-phosphate | cytosol | 1.1.1.351, 1.1.1.44 | - | -
ribose-5-phosphate isomerase | alpha-D-Ribose 5-phosphate ⇌ D-Ribulose 5-phosphate | cytosol | 5.3.1.6 | - | -
ribulose 5-phosphate 3-epimerase | D-Ribulose 5-phosphate ⇌ D-Xylulose 5-phosphate | cytosol | 5.1.3.1 | - | -
transketolase | alpha-D-Ribose 5-phosphate + D-Xylulose 5-phosphate ⇌ Glyceraldehyde 3-phosphate + Sedoheptulose 7-phosphate | cytosol | 2.2.1.1 | - | -
transaldolase | Glyceraldehyde 3-phosphate + Sedoheptulose 7-phosphate ⇌ D-Erythrose 4-phosphate + D-Fructose 6-phosphate | cytosol | 2.2.1.2 | - | -
Sedoheptulose 1,7-bisphosphate D-glyceraldehyde-3-phosphate-lyase | Sedoheptulose 1,7-bisphosphate ⇌ D-Erythrose 4-phosphate + Dihydroxyacetone phosphate | cytosol | 4.1.2, 4.1.2.13 | - | -
transketolase(2) | D-Erythrose 4-phosphate + D-Xylulose 5-phosphate ⇌ Glyceraldehyde 3-phosphate + D-Fructose 6-phosphate | cytosol | 2.2.1.1 | - | -
phosphofructokinase (s7p) | ATP + Sedoheptulose 7-phosphate → ADP + H+ + Sedoheptulose 1,7-bisphosphate | cytosol | 2.7.1, 2.7.1.11 | - | -
sedoheptulose-bisphosphatase | H2O + Sedoheptulose 1,7-bisphosphate → Phosphate + Sedoheptulose 7-phosphate | cytosol | 3.1.3.11, 3.1.3.37 | - | -
glucose 6-phosphate dehydrogenase | D-Glucose 6-phosphate + Nicotinamide adenine dinucleotide phosphate → H+ + Nicotinamide adenine dinucleotide phosphate - reduced + 6-phospho-D-glucono-1,5-lactone | cytosol | - | - | -